Transport, extracellular in an organism or community that the file does not name
Subsystem of CL_bin_2_pep (JianfengLiu1/Biohydrogen_GEMs_iMeta), a genome-scale metabolic model of an organism or community that the file does not name. It holds 14 reactions and 7 genes.
The model file names no subsystems; reactions are grouped by the subsystem or pathway that their identifiers have in BiGG, VMH, KEGG or MetaCyc, so a group may be only a fragment of its pathway.

reaction | equation | compartment | EC | gene rule | PMID
ACALDt: Acetaldehyde reversible transport | Acetaldehyde [extracellular space] ⇌ Acetaldehyde [cytosol] | several | - | none (spontaneous) | -
ACtr: Acetate transporter | Acetate [extracellular space] → Acetate [cytosol] | several | - | CL_bin_2_GM001548 | -
BZt: Benzoate transport (diffusion) | Benzoate [extracellular space] ⇌ Benzoate [cytosol] | several | - | none (spontaneous) | -
CO2t: CO2 transporter via diffusion | CO2 [extracellular space] ⇌ CO2 [cytosol] | several | - | none (spontaneous) | -
FE2t: Iron  II  transport | Fe2+ [extracellular space] → Fe2+ [cytosol] | several | - | CL_bin_2_GM000046 or CL_bin_2_GM000495 or CL_bin_2_GM001579 | -
GLYCLTt2r: Glycolate transport via proton symport, reversible | Glycolate [extracellular space] + H+ [extracellular space] → Glycolate [cytosol] + H+ [cytosol] | several | - | CL_bin_2_GM000295 | -
H2Ot: H2O transport via diffusion | H2O [extracellular space] ⇌ H2O [cytosol] | several | - | none (spontaneous) | -
L_LACt2r: L lactate reversible transport via proton symport | H+ [extracellular space] + L-Lactate [extracellular space] → H+ [cytosol] + L-Lactate [cytosol] | several | - | CL_bin_2_GM000295 | -
PIt2r: Phosphate reversible transport via symport | H+ [extracellular space] + Phosphate [extracellular space] → H+ [cytosol] + Phosphate [cytosol] | several | - | CL_bin_2_GM000134 | -
SPMDt3i: Spermidine transport in via proton antiport | H+ [extracellular space] + Spermidine [cytosol] → H+ [cytosol] + Spermidine [extracellular space] | several | - | CL_bin_2_GM000977 | -
Boundary reactions, extracellular space, both ways: Glycolaldehyde; Glycolate.
Boundary reactions, cytosol, both ways: Glycerol; L-Citrulline.

Genes: CL_bin_2_GM001548, CL_bin_2_GM000046, CL_bin_2_GM000495, CL_bin_2_GM001579, CL_bin_2_GM000295, CL_bin_2_GM000134, CL_bin_2_GM000977